Lactobacillus rhamnosus CRL1505 (Tjmoutinho/Lactobacillus): Alanine, aspartate and glutamate metabolism
Organism: Lacticaseibacillus rhamnosus
12 reactions and 13 genes.
The model file names no subsystems; reactions are grouped by the subsystem or pathway that their identifiers have in BiGG, VMH, KEGG or MetaCyc, so a group may be only a fragment of its pathway.

1. Succinate-semialdehyde:NADP+ oxidoreductase, EC 1.2.1.16, 1.2.1.79
   H2O + NADP + 4-Oxobutanoate → NADPH + Succinate + 2 H+  (cytosol)
   Genes: 1286405_._4_._peg_._1394

2. N-Acetyl-L-aspartate amidohydrolase, EC 3.5.1.15
   H2O + N-Acetyl-L-aspartate ⇌ Acetate + L-Aspartate  (cytosol)
   Genes: 1286405_._4_._peg_._1880

3. L-Aspartate:2-oxoglutarate aminotransferase, EC 2.6.1.1
   2-Oxoglutarate + L-Aspartate ⇌ L-Glutamate + Oxaloacetate  (cytosol)
   Genes: 1286405_._4_._peg_._2386 or 1286405_._4_._peg_._637

4. L-Glutamate:ammonia ligase (ADP-forming), EC 6.3.1.2
   ATP + NH3 + L-Glutamate → ADP + Phosphate + L-Glutamine + H+  (cytosol)
   Genes: 1286405_._4_._peg_._817

5. L-Glutamate:NADP+ oxidoreductase (transaminating), EC 1.4.1.13
   NADP + 2 L-Glutamate ⇌ NADPH + 2-Oxoglutarate + L-Glutamine + H+  (cytosol)
   Genes: 1286405_._4_._peg_._1649 and 1286405_._4_._peg_._1650

6. L-Glutamate:NADP+ oxidoreductase (deaminating), EC 1.4.1.3, 1.4.1.4
   H2O + NADP + L-Glutamate ⇌ NADPH + NH3 + 2-Oxoglutarate + H+  (cytosol)
   Genes: 1286405_._4_._peg_._2650

7. L-Citrulline:L-aspartate ligase (AMP-forming), EC 6.3.4.5
   ATP + L-Aspartate + Citrulline ⇌ PPi + AMP + 2 H+ + L-Argininosuccinate  (cytosol)
   Genes: 1286405_._4_._peg_._1936

8. 2-(Nomega-L-arginino)succinate arginine-lyase (fumarate-forming), EC 4.3.2.1
   L-Argininosuccinate ⇌ L-Arginine + Fumarate  (cytosol)
   Genes: 1286405_._4_._peg_._1937

9. L-Aspartate ammonia-lyase, EC 3.5.1.38, 4.3.1.1
   L-Aspartate ⇌ NH3 + Fumarate  (cytosol)
   Genes: 1286405_._4_._peg_._1985

10. Succinate-semialdehyde:NAD+ oxidoreductase, EC 1.2.1.16, 1.2.1.24
   H2O + NAD + 4-Oxobutanoate → NADH + Succinate + 2 H+  (cytosol)
   Genes: 1286405_._4_._peg_._1394

11. Carbon-dioxide:ammonia ligase (ADP-forming,carbamate-phosphorylating), EC 6.3.4.16, 6.3.4.16-
   H2O + 2 ATP + CO2 + NH3 ⇌ 2 ADP + Phosphate + 3 H+ + Carbamoylphosphate  (cytosol)
   Genes: 1286405_._4_._peg_._1669

12. L-Asparagine amidohydrolase, EC 3.5.1.1, 3.5.1.38
   H2O + L-Asparagine → NH3 + L-Aspartate  (cytosol)
   Genes: 1286405_._4_._peg_._1361

Genes: 1286405_._4_._peg_._1394, 1286405_._4_._peg_._1937, 1286405_._4_._peg_._1880, 1286405_._4_._peg_._817, 1286405_._4_._peg_._1669, 1286405_._4_._peg_._2650, 1286405_._4_._peg_._2386, 1286405_._4_._peg_._637, 1286405_._4_._peg_._1936, 1286405_._4_._peg_._1649, 1286405_._4_._peg_._1650, 1286405_._4_._peg_._1361, 1286405_._4_._peg_._1985